One subsystem of 1218173.9 (emmamglass/ProbioticsAndWomensHealth), a genome-scale metabolic model of Alkalihalobacillus alcalophilus ATCC 27647 = CGMCC 1.3604: 7 reactions and 12 genes.
The model file names no subsystems; reactions are grouped by the subsystem or pathway that their identifiers have in BiGG, VMH, KEGG or MetaCyc, so a group may be only a fragment of its pathway.
The model names genes by KEGG entries, such as dak:DaAHT2_2455. These are probably homologs, not this organism's own genes.

1. Reduced Ferredoxin:Acetylene Oxidoreductase (Atp-Hydrolysing), EC 1.18.6.1
   Ethyne + H2O + ATP + H+ + Reducedferredoxin <-> Ethylene + ADP + Phosphate + Oxidizedferredoxin  (cytosol)
   Genes: dak:DaAHT2_2455 or mvn:Mevan_1152

2. Chloroacetaldehyde:NAD+ oxidoreductase, EC 1.2.1.-, 1.2.1.3
   2-Chloroethanal + H2O + NAD <-> Chloroacetic acid + NADH + 2 H+  (cytosol)
   Genes: bmur:ABE28_013555 or bpf:BpOF4_10520

3. cis-1,3-Dichloropropene chlorohydrolase, EC 3.8.1.5
   cis-1,3-Dichloropropene + H2O <-> H+ + Cl- + cis-3-Chloro-2-propene-1-ol  (cytosol)
   Genes: dia:Dtpsy_1592

4. 1,2-Dichloroethane halidohydrolase, EC 3.8.1.5
   Dutch liquid + H2O <-> 2-Chloroethanol + H+ + Cl-  (cytosol)
   Genes: dia:Dtpsy_1592

5. trans-1,3-Dichloropropene chlorohydrolase, EC 3.8.1.5
   trans-1,3-Dichloropropene + H2O <-> trans-3-Chloro-2-propene-1-ol + H+ + Cl-  (cytosol)
   Genes: dia:Dtpsy_1592

6. cis-3-Chloro-2-propene-1-ol:NAD+ oxidoreductase, EC 1.1.1.1
   cis-3-Chloro-2-propene-1-ol + NAD <-> cis-3-Chloroallyl aldehyde + NADH + H+  (cytosol)
   Genes: bkw:BkAM31D_07320 or caby:Cabys_569 or bacq:DOE78_10565 or bkw:BkAM31D_07355 or ret:RHE_CH00460 or bcl:ABC0042 or bcl:ABC0046

7. rxn06890, EC 1.2.1.3
   H2O + cis-3-Chloroallyl aldehyde -> cis-3-Chloroacrylic acid + 3 H+  (cytosol)
   Genes: bmur:ABE28_013555 or bpf:BpOF4_10520

Genes: bkw:BkAM31D_07320, caby:Cabys_569, bacq:DOE78_10565, bkw:BkAM31D_07355, ret:RHE_CH00460, bcl:ABC0042, bcl:ABC0046, dak:DaAHT2_2455, mvn:Mevan_1152, bmur:ABE28_013555, bpf:BpOF4_10520, dia:Dtpsy_1592

Subsystem: Chloroalkane and chloroalkene degradation